One subsystem of ModelinRefCondition_g1p (SystemsBioinformatics/cbmpy), a genome-scale metabolic model of an organism or community that the file does not name: 14 reactions.
The model file names no subsystems; reactions are grouped by the subsystem or pathway that their identifiers have in BiGG, VMH, KEGG or MetaCyc, so a group may be only a fragment of its pathway.

1. 3-isopropylmalate dehydrogenase reversible, EC 1.1.1.85
   Nicotinamide adenine dinucleotide + 3-Carboxy-2-hydroxy-4-methylpentanoate -> H+ + Nicotinamide adenine dinucleotide - reduced + 3-Carboxy-4-methyl-2-oxopentanoate  (cytosol)

2. 2-Oxo-4-methyl-3-carboxypentanoate decarboxylation, EC 1.1.1.85
   H+ + 3-Carboxy-4-methyl-2-oxopentanoate -> CO2 + 4-Methyl-2-oxopentanoate  (cytosol)

3. leucine transaminase (irreversible), EC 2.6.1.42, 2.6.1.6, 2.6.1.67
   L-Glutamate + 4-Methyl-2-oxopentanoate -> 2-Oxoglutarate + L-Leucine  (cytosol)

4. valine transaminase, EC 2.6.1.42, 2.6.1.6
   2-Oxoglutarate + L-Valine <-> L-Glutamate + 3-Methyl-2-oxobutanoate  (cytosol)

5. 2-isopropylmalate synthase, EC 2.3.3.13
   H2O + Acetyl-CoA + 3-Methyl-2-oxobutanoate -> H+ + Coenzyme A + 3-Carboxy-3-hydroxy-4-methylpentanoate  (cytosol)

6. 2-isopropylmalate hydratase, EC 4.2.1.33
   H2O + 2-Isopropylmaleate <-> 3-Carboxy-3-hydroxy-4-methylpentanoate  (cytosol)

7. leucine transaminase, EC 2.6.1.42, 2.6.1.6, 2.6.1.67
   2-Oxoglutarate + L-Leucine <-> L-Glutamate + 4-Methyl-2-oxopentanoate  (cytosol)

8. isoleucine transaminase, EC 2.6.1.42
   2-Oxoglutarate + L-Isoleucine <-> L-Glutamate + (S)-3-Methyl-2-oxopentanoate  (cytosol)

9. Dihydroxy-acid dehydratase (2,3-dihydroxy-3-methylpentanoate), EC 4.2.1.9
   (R)-2,3-Dihydroxy-3-methylpentanoate -> H2O + (S)-3-Methyl-2-oxopentanoate  (cytosol)

10. acetolactate synthase, EC 2.2.1.6
   H+ + 2 Pyruvate -> CO2 + (S)-2-Acetolactate  (cytosol)

11. L-threonine deaminase, EC 4.3.1.19
   L-Threonine -> Ammonium + 2-Oxobutanoate  (cytosol)

12. 2-aceto-2-hydroxybutanoate synthase, EC 2.2.1.6
   H+ + Pyruvate + 2-Oxobutanoate -> CO2 + (S)-2-Aceto-2-hydroxybutanoate  (cytosol)

13. 3-isopropylmalate dehydratase, EC 4.2.1.33
   3-Carboxy-2-hydroxy-4-methylpentanoate <-> H2O + 2-Isopropylmaleate  (cytosol)

14. dihydroxy-acid dehydratase (2,3-dihydroxy-3-methylbutanoate), EC 4.2.1.9
   (R)-2,3-Dihydroxy-3-methylbutanoate -> H2O + 3-Methyl-2-oxobutanoate  (cytosol)

Subsystem: Valine, leucine, and isoleucine metabolism